SRR9206076.asm1 (Gibbons-Lab/2021_microbiome_course_data): Purine and Pyrimidine Biosynthesis
Organism: an organism or community that the file does not name
28 reactions and 30 genes.
The model file names no subsystems; reactions are grouped by the subsystem or pathway that their identifiers have in BiGG, VMH, KEGG or MetaCyc, so a group may be only a fragment of its pathway.

reaction | equation | compartment | EC | gene rule | PMID
Adenylosuccinate synthase | L-Aspartate + GTP + IMP -> N6-(1,2-Dicarboxyethyl)-AMP + GDP + 2 H+ + Phosphate | cytosol | 6.3.4.4 | k141_318_41 | -
Adenylsuccinate lyase | N6-(1,2-Dicarboxyethyl)-AMP <-> AMP + Fumarate | cytosol | 4.3.2.2 | k141_166_39 | -
Adenylosuccinate lyase | (S)-2-[5-Amino-1-(5-phospho-D-ribosyl)imidazole-4-carboxamido]succinate <-> 5-Amino-1-(5-Phospho-D-ribosyl)imidazole-4-carboxamide + Fumarate | cytosol | 4.3.2.2 | k141_166_39 | -
Phosphoribosylaminoimidazolecarboxamide formyltransferase | 10-Formyltetrahydrofolate + 5-Amino-1-(5-Phospho-D-ribosyl)imidazole-4-carboxamide <-> 5-Formamido-1-(5-phospho-D-ribosyl)imidazole-4-carboxamide + 5,6,7,8-Tetrahydrofolate | cytosol | 2.1.2.3 | k141_353_13 or k141_65_32 | -
IMP cyclohydrolase | H2O + IMP <-> 5-Formamido-1-(5-phospho-D-ribosyl)imidazole-4-carboxamide | cytosol | 2.1.2.3, 3.5.4.10 | k141_353_13 or k141_65_32 | -
Phosphoribosylglycinamide formyltransferase | 10-Formyltetrahydrofolate + N1-(5-Phospho-D-ribosyl)glycinamide <-> N2-Formyl-N1-(5-phospho-D-ribosyl)glycinamide + H+ + 5,6,7,8-Tetrahydrofolate | cytosol | 2.1.2.2 | k141_125_131 or k141_127_15 or k141_251_103 or k141_418_55 | -
Phosphoribosylformylglycinamidine synthase | ATP + N2-Formyl-N1-(5-phospho-D-ribosyl)glycinamide + L-Glutamine + H2O -> ADP + 2-(Formamido)-N1-(5-phospho-D-ribosyl)acetamidine + L-Glutamate + 2 H+ + Phosphate | cytosol | 6.3.5.3 | k141_406_13 | -
Phosphoribosylaminoimidazole synthase | ATP + 2-(Formamido)-N1-(5-phospho-D-ribosyl)acetamidine -> ADP + 5-amino-1-(5-phospho-D-ribosyl)imidazole + H+ + Phosphate | cytosol | 6.3.3.1 | k141_127_15 | -
Phosphoribosylaminoimidazole carboxylase | 5-amino-1-(5-phospho-D-ribosyl)imidazole + ATP + Bicarbonate -> 5-phosphoribosyl-5-carboxyaminoimidazole + ADP + H+ + Phosphate | cytosol | 6.3.4.18 | k141_105_3 or k141_251_103 | -
Phosphoribosylaminoimidazole carboxylase (mutase rxn) | 5-amino-1-(5-phospho-D-ribosyl)imidazole-4-carboxylate <-> 5-phosphoribosyl-5-carboxyaminoimidazole | cytosol | 5.4.99.18 | k141_105_3 | -
Fumarate dependent DHORD | (S)-Dihydroorotate + Fumarate -> Orotate + Succinate | cytosol | 1.3.98.1 | k141_114_124 or k141_114_28 or k141_249_27 | -
Orotate phosphoribosyltransferase | Orotidine 5'-phosphate + Diphosphate <-> Orotate + 5-Phospho-alpha-D-ribose 1-diphosphate | cytosol | 2.4.2.10 | k141_119_21 | -
Glutamine phosphoribosyldiphosphate amidotransferase | L-Glutamine + H2O + 5-Phospho-alpha-D-ribose 1-diphosphate -> L-Glutamate + Diphosphate + 5-Phospho-beta-D-ribosylamine | cytosol | 2.4.2.14 | k141_303_20 or k141_481_4 | -
Phosphoribosylglycinamide synthase | ATP + Glycine + 5-Phospho-beta-D-ribosylamine <-> ADP + N1-(5-Phospho-D-ribosyl)glycinamide + H+ + Phosphate | cytosol | 6.3.4.13 | k141_127_15 | -
GAR transformylase-T | ATP + Formate + N1-(5-Phospho-D-ribosyl)glycinamide -> ADP + N2-Formyl-N1-(5-phospho-D-ribosyl)glycinamide + H+ + Phosphate | cytosol | 2.1.2.- | k141_251_103 or k141_418_55 | -
Aspartate carbamoyltransferase | L-Aspartate + Carbamoyl phosphate -> N-Carbamoyl-L-aspartate + H+ + Phosphate | cytosol | 2.1.3.2 | k141_251_66 or k141_303_22 | -
Dihydroorotase | (S)-Dihydroorotate + H2O <-> N-Carbamoyl-L-aspartate + H+ | cytosol | 3.5.2.3 | k141_251_132 or k141_303_22 or k141_350_27 | -
CTP synthase (glutamine) | ATP + L-Glutamine + H2O + UTP -> ADP + CTP + L-Glutamate + 2 H+ + Phosphate | cytosol | 6.3.4.2 | k141_303_66 | -
Dihydoorotic acid dehydrogenase (quinone8) | (S)-Dihydroorotate + Ubiquinone-8 -> Orotate + Ubiquinol-8 | cytosol | - | k141_114_28 or (k141_114_124 and k141_114_125) or (k141_114_125 and k141_249_27) | -
Dihydroorotic acid (menaquinone-8) | (S)-Dihydroorotate + Menaquinone 8 -> Menaquinol 8 + Orotate | cytosol | - | k141_114_28 or (k141_114_124 and k141_114_125) | -
Dihydoorotic acid dehydrogenase  irreversible | (S)-Dihydroorotate + O2 -> Hydrogen peroxide + Orotate | cytosol | 1.3.99.11 | k141_114_124 or k141_114_28 or k141_249_27 or (k141_114_124 and k141_114_125) | -
IMP dehydrogenase | H2O + IMP + NAD+ -> H+ + NADH + Xanthosine 5'-phosphate | cytosol | 1.1.1.205 | k141_166_14 | -
GMP synthase | ATP + Ammonium + Xanthosine 5'-phosphate -> AMP + GMP + 2 H+ + Diphosphate | cytosol | 6.3.5.2 | k141_260_7 or k141_385_64 | -
Guanylate kinase  GMPdATP | DATP + GMP <-> DADP + GDP | cytosol | 2.7.4.8 | k141_283_126 | -
GMP synthase | ATP + L-Glutamine + H2O + Xanthosine 5'-phosphate -> AMP + L-Glutamate + GMP + 2 H+ + Diphosphate | cytosol | 6.3.5.2 | k141_260_7 or k141_385_64 | -
Orotidine-5'-phosphate decarboxylase | H+ + Orotidine 5'-phosphate -> CO2 + UMP | cytosol | 4.1.1.23 | - | -
Phosphoribosylaminoimidazolesuccinocarboxamide synthase | 5-amino-1-(5-phospho-D-ribosyl)imidazole-4-carboxylate + L-Aspartate + ATP -> (S)-2-[5-Amino-1-(5-phospho-D-ribosyl)imidazole-4-carboxamido]succinate + ADP + H+ + Phosphate | cytosol | 6.3.2.6 | k141_385_113 | -
YUMP synthetase | Alpha-D-Ribose 5-phosphate + Uracil <-> H2O + Pseudouridine 5 phosphate | cytosol | - | k141_127_56 or (k141_119_40 and k141_166_40) | -

Genes: k141_166_39, k141_318_41, k141_353_13, k141_65_32, k141_105_3, k141_251_103, k141_251_66, k141_303_22, k141_303_66, k141_114_28, k141_114_124, k141_114_125, k141_249_27, k141_251_132, k141_350_27, k141_125_131, k141_127_15, k141_418_55, k141_283_126, k141_303_20, k141_481_4, k141_260_7, k141_385_64, k141_166_14, k141_119_21, k141_385_113, k141_406_13, k141_127_56, k141_119_40, k141_166_40